Transport, periplasmatic in Pseudomonas syringae
Subsystem of testNP (npalominos/unidad-de-investigacion-1), a genome-scale metabolic model of Pseudomonas syringae. It holds 5 reactions.
The model file names no subsystems; reactions are grouped by the subsystem or pathway that their identifiers have in BiGG, VMH, KEGG or MetaCyc, so a group may be only a fragment of its pathway.

- <=>. Phenylacetic acid transport via outer membrane porin, no gene assigned.
- =>. L proline transport in via proton symport periplam, no gene assigned.
- <=>. Fatty acid dodecanoate transport via diffusion extracellular to periplasm, no gene assigned.
- <=>. Hexadecanoate transport via diffusion extracellular to periplasm, no gene assigned.
- <=>. Tetradecanoate transport via diffusion extracellular to periplasm, no gene assigned.